One carbon pool by folate in Zymomonas mobilis subsp. mobilis ZM4 = ATCC 31821
Subsystem of Zymomonas mobilis subsp. mobilis ZM4 (ModelSEED/ProjectNotebooks), a genome-scale metabolic model of Zymomonas mobilis subsp. mobilis ZM4 = ATCC 31821. It holds 8 reactions and 5 genes.
The model file names no subsystems; reactions are grouped by the subsystem or pathway that their identifiers have in BiGG, VMH, KEGG or MetaCyc, so a group may be only a fragment of its pathway.

1. 5-methyltetrahydrofolate:NADP+ oxidoreductase (rxn00910), EC 1.5.1.20
   5-Methyltetrahydrofolate + NADP <-> H+ + NADPH + 5-10-Methylenetetrahydrofolate  (cytosol)
   Genes: peg_1640

2. 5,10-methylenetetrahydrofolate:NADP+ oxidoreductase (rxn00907), EC 1.5.1.5
   NADP + 5-10-Methylenetetrahydrofolate <-> NADPH + 5-10-Methenyltetrahydrofolate  (cytosol)
   Genes: peg_1716

3. 5,10-Methenyltetrahydrofolate 5-hydrolase(decyclizing) (rxn01211), EC 3.5.4.9
   5-10-Methenyltetrahydrofolate + H2O <-> H+ + 10-Formyltetrahydrofolate  (cytosol)
   Genes: peg_1716 or peg_950

4. Formate:tetrahydrofolate ligase (ADP-forming) (rxn00690), EC 6.3.4.3
   Tetrahydrofolate + Formate + ATP <-> Phosphate + 10-Formyltetrahydrofolate + ADP  (cytosol)
   Genes: peg_950

5. 5-methyltetrahydrofolate:NAD+ oxidoreductase (rxn04954), EC 1.5.1.20
   5-Methyltetrahydrofolate + NAD <-> H+ + NADH + 5-10-Methylenetetrahydrofolate  (cytosol)
   Genes: peg_1640

6. 5-Formyltetrahydrofolate cyclo-ligase (ADP-forming) (rxn01653), EC 6.3.3.2
   ATP + 5-Formyltetrahydrofolate -> Phosphate + 5-10-Methenyltetrahydrofolate + ADP  (cytosol)
   Genes: peg_711

7. 5,6,7,8-Tetrahydrofolate:NADP+ oxidoreductase (rxn00686), EC 1.5.1.3
   NADP + Tetrahydrofolate <-> H+ + NADPH + Dihydrofolate  (cytosol)
   Genes: peg_817

8. Dihydrofolate:NADP+ oxidoreductase (rxn01602), EC 1.5.1.3
   NADP + Dihydrofolate <-> H+ + NADPH + Folate  (cytosol)
   Genes: peg_817